A KEGG organism pathway
Organism: Candidatus Ponderosibacter sp. Uisw_141_02 (Prokaryotes > Bacteria > Alphaproteobacteria > Ponderosibacter)
The steps and any description are KEGG's general ones. This genome's genes are matched to them by orthology.
Only part of this genome's gene assignments is listed here.

[Reaction sequence 1 (genes listed for only part of it)]
1) Pyruvate <=> (S)-2-Acetolactate. (S)-2-Acetolactate + CO2 <=> 2 Pyruvate (R00226, EC 2.2.1.6). Catalysed by acetolactate synthase I/III small subunit: ilvN (ABXT40_07110).
2) (S)-2-Acetolactate <=> 3-Hydroxy-3-methyl-2-oxobutanoic acid (R05071, EC 1.1.1.86). Catalysed by ketol-acid reductoisomerase: ilvC (ABXT40_07105).
3) 3-Hydroxy-3-methyl-2-oxobutanoic acid <=> (R)-2,3-Dihydroxy-3-methylbutanoate. (R)-2,3-Dihydroxy-3-methylbutanoate + NADP+ <=> 3-Hydroxy-3-methyl-2-oxobutanoic acid + NADPH + H+ (R04440, EC 1.1.1.86). Catalysed by ketol-acid reductoisomerase: ilvC.
Alternative to steps 2-3: (S)-2-Acetolactate => (R)-2,3-Dihydroxy-3-methylbutanoate. (R)-2,3-Dihydroxy-3-methylbutanoate + NADP+ <=> (S)-2-Acetolactate + NADPH + H+ (R04439, EC 1.1.1.86). Catalysed by ketol-acid reductoisomerase: ilvC.
4) (R)-2,3-Dihydroxy-3-methylbutanoate <=> 3-Methyl-2-oxobutanoic acid. (R)-2,3-Dihydroxy-3-methylbutanoate <=> 3-Methyl-2-oxobutanoic acid + H2O (R04441, EC 4.2.1.9). Catalysed by dihydroxy-acid dehydratase: ilvD (ABXT40_05570).
5) 3-Methyl-2-oxobutanoic acid <=> L-Valine. Reaction R01214.
6) New starting compound: 2-Oxobutanoate <=> (S)-2-Aceto-2-hydroxybutanoate. Pyruvate + 2-Oxobutanoate <=> (S)-2-Aceto-2-hydroxybutanoate + CO2 (R08648, EC 2.2.1.6). Catalysed by acetolactate synthase I/III small subunit: ilvN.
7) (S)-2-Aceto-2-hydroxybutanoate <=> (R)-3-Hydroxy-3-methyl-2-oxopentanoate (R05069, EC 1.1.1.86). Catalysed by ketol-acid reductoisomerase: ilvC.
8) (R)-3-Hydroxy-3-methyl-2-oxopentanoate <=> (R)-2,3-Dihydroxy-3-methylpentanoate. (R)-2,3-Dihydroxy-3-methylpentanoate + NADP+ <=> (R)-3-Hydroxy-3-methyl-2-oxopentanoate + NADPH + H+ (R05068, EC 1.1.1.86). Catalysed by ketol-acid reductoisomerase: ilvC.
9) (R)-2,3-Dihydroxy-3-methylpentanoate <=> (S)-3-Methyl-2-oxopentanoic acid. (R)-2,3-Dihydroxy-3-methylpentanoate <=> (S)-3-Methyl-2-oxopentanoic acid + H2O (R05070, EC 4.2.1.9). Catalysed by dihydroxy-acid dehydratase: ilvD.
10) (S)-3-Methyl-2-oxopentanoic acid <=> L-Isoleucine. Reaction R02199.

[Reaction sequence 2 (genes listed for only part of it)]
1) D-Glyceraldehyde 3-phosphate + Pyruvate <=> 1-Deoxy-D-xylulose 5-phosphate. Reaction R05636.
2) 1-Deoxy-D-xylulose 5-phosphate <=> 2-C-Methyl-D-erythritol 4-phosphate. 2-C-Methyl-D-erythritol 4-phosphate + NADP+ <=> 1-Deoxy-D-xylulose 5-phosphate + NADPH + H+ (R05688, EC 1.1.1.267). Catalysed by 1-deoxy-D-xylulose-5-phosphate reductoisomerase: dxr (ABXT40_05975).
3) 2-C-Methyl-D-erythritol 4-phosphate <=> 4-(Cytidine 5'-diphospho)-2-C-methyl-D-erythritol. 2-C-Methyl-D-erythritol 4-phosphate + CTP <=> 4-(Cytidine 5'-diphospho)-2-C-methyl-D-erythritol + Diphosphate (R05633, EC 2.7.7.60). Catalysed by 2-C-methyl-D-erythritol 4-phosphate cytidylyltransferase / 2-C-methyl-D-erythritol 2,4-cyclodiphosphate synthase: ispF (ABXT40_05065).
4) 4-(Cytidine 5'-diphospho)-2-C-methyl-D-erythritol <=> 2-Phospho-4-(cytidine 5'-diphospho)-2-C-methyl-D-erythritol. Reaction R05634.
5) 2-Phospho-4-(cytidine 5'-diphospho)-2-C-methyl-D-erythritol <=> 2-C-Methyl-D-erythritol 2,4-cyclodiphosphate. 2-Phospho-4-(cytidine 5'-diphospho)-2-C-methyl-D-erythritol <=> 2-C-Methyl-D-erythritol 2,4-cyclodiphosphate + CMP (R05637, EC 4.6.1.12). Catalysed by 2-C-methyl-D-erythritol 4-phosphate cytidylyltransferase / 2-C-methyl-D-erythritol 2,4-cyclodiphosphate synthase: ispF.
6) 2-C-Methyl-D-erythritol 2,4-cyclodiphosphate <=> 1-Hydroxy-2-methyl-2-butenyl 4-diphosphate. 2-C-Methyl-D-erythritol 2,4-cyclodiphosphate + 2 Reduced ferredoxin <=> 1-Hydroxy-2-methyl-2-butenyl 4-diphosphate + H2O + 2 Oxidized ferredoxin (R08689, EC 1.17.7.1). Catalysed by (E)-4-hydroxy-3-methylbut-2-enyl-diphosphate synthase: ispG (ABXT40_10515). Alternatively: 1-Hydroxy-2-methyl-2-butenyl 4-diphosphate + H2O + Oxidized flavodoxin <=> 2-C-Methyl-D-erythritol 2,4-cyclodiphosphate + Reduced flavodoxin (R10859, EC 1.17.7.3). Catalysed by (E)-4-hydroxy-3-methylbut-2-enyl-diphosphate synthase: ispG.
7) 1-Hydroxy-2-methyl-2-butenyl 4-diphosphate <=> Isopentenyl diphosphate. Reaction R05884.
8) Isopentenyl diphosphate <=> Dimethylallyl diphosphate (R01123, EC 5.3.3.2). Catalysed by isopentenyl-diphosphate Delta-isomerase: fni (ABXT40_01880).

[Reaction sequence 3 (genes listed for only part of it)]
1) 3-Methyl-2-oxobutanoic acid + Acetyl-CoA <=> alpha-Isopropylmalate. alpha-Isopropylmalate + CoA <=> Acetyl-CoA + 3-Methyl-2-oxobutanoic acid + H2O (R01213, EC 2.3.3.13). Catalysed by 2-isopropylmalate synthase: leuA (ABXT40_01765), cimA (ABXT40_06940).
2) alpha-Isopropylmalate <=> (2R,3S)-3-Isopropylmalate. alpha-Isopropylmalate <=> 2-Isopropylmaleate + H2O (R03968, EC 4.2.1.33). Catalysed by 3-isopropylmalate/(R)-2-methylmalate dehydratase large subunit: leuC (ABXT40_11055); 3-isopropylmalate/(R)-2-methylmalate dehydratase small subunit: leuD (ABXT40_11050). Then: (2R,3S)-3-Isopropylmalate <=> 2-Isopropylmaleate + H2O (R04001, EC 4.2.1.33). Catalysed by 3-isopropylmalate/(R)-2-methylmalate dehydratase large subunit: leuC; 3-isopropylmalate/(R)-2-methylmalate dehydratase small subunit: leuD.
3) (2R,3S)-3-Isopropylmalate => 4-Methyl-2-oxopentanoate. Reaction R04426 then R01652.

[Reaction sequence 4 (genes listed for only part of it)]
1) 5-Phospho-alpha-D-ribose 1-diphosphate <=> 1-(5-Phospho-D-ribosyl)-ATP. 1-(5-Phospho-D-ribosyl)-ATP + Diphosphate <=> ATP + 5-Phospho-alpha-D-ribose 1-diphosphate (R01071, EC 2.4.2.17). Catalysed by ATP phosphoribosyltransferase: hisG (ABXT40_05655).
2) 1-(5-Phospho-D-ribosyl)-ATP <=> Phosphoribosyl-AMP. 1-(5-Phospho-D-ribosyl)-ATP + H2O <=> Phosphoribosyl-AMP + Diphosphate (R04035, EC 3.6.1.31). Catalysed by phosphoribosyl-AMP cyclohydrolase / phosphoribosyl-ATP pyrophosphohydrolase: hisIE (ABXT40_05630).
3) Phosphoribosyl-AMP <=> 5-(5-Phospho-D-ribosylaminoformimino)-1-(5-phosphoribosyl)-imidazole-4-carboxamide. Phosphoribosyl-AMP + H2O <=> 5-(5-Phospho-D-ribosylaminoformimino)-1-(5-phosphoribosyl)-imidazole-4-carboxamide (R04037, EC 3.5.4.19). Catalysed by phosphoribosyl-AMP cyclohydrolase / phosphoribosyl-ATP pyrophosphohydrolase: hisIE.
4) 5-(5-Phospho-D-ribosylaminoformimino)-1-(5-phosphoribosyl)-imidazole-4-carboxamide <=> N-(5'-Phospho-D-1'-ribulosylformimino)-5-amino-1-(5''-phospho-D-ribosyl)-4-imidazolecarboxamide. Reaction R04640.
5) N-(5'-Phospho-D-1'-ribulosylformimino)-5-amino-1-(5''-phospho-D-ribosyl)-4-imidazolecarboxamide <=> D-erythro-1-(Imidazol-4-yl)glycerol 3-phosphate. N-(5'-Phospho-D-1'-ribulosylformimino)-5-amino-1-(5''-phospho-D-ribosyl)-4-imidazolecarboxamide + L-Glutamine <=> D-erythro-1-(Imidazol-4-yl)glycerol 3-phosphate + 1-(5'-Phosphoribosyl)-5-amino-4-imidazolecarboxamide + L-Glutamate (R04558, EC 4.3.2.10). Catalysed by imidazole glycerol-phosphate synthase subunit HisF: hisF (ABXT40_05635); imidazole glycerol-phosphate synthase subunit HisH: hisH (ABXT40_05645).
6) D-erythro-1-(Imidazol-4-yl)glycerol 3-phosphate <=> 3-(Imidazol-4-yl)-2-oxopropyl phosphate. Reaction R03457.
7) 3-(Imidazol-4-yl)-2-oxopropyl phosphate <=> L-Histidinol phosphate. L-Histidinol phosphate + 2-Oxoglutarate <=> 3-(Imidazol-4-yl)-2-oxopropyl phosphate + L-Glutamate (R03243, EC 2.6.1.9). Catalysed by histidinol-phosphate aminotransferase: hisC (ABXT40_05650).
8) L-Histidinol phosphate <=> L-Histidinol. Reaction R03013.
9) L-Histidinol <=> L-Histidinal. L-Histidinol + NAD+ <=> L-Histidinal + NADH + H+ (R03012, EC 1.1.1.23). Catalysed by histidinol dehydrogenase: hisD (ABXT40_01170).
10) L-Histidinal <=> L-Histidine. L-Histidinal + H2O + NAD+ <=> L-Histidine + NADH + H+ (R01163, EC 1.1.1.23). Catalysed by histidinol dehydrogenase: hisD.

[Reaction sequence 5 (genes listed for only part of it)]
1) Phosphoenolpyruvate + D-Erythrose 4-phosphate <=> 2-Dehydro-3-deoxy-D-arabino-heptonate 7-phosphate. Reaction R01826.
2) 2-Dehydro-3-deoxy-D-arabino-heptonate 7-phosphate <=> 3-Dehydroquinate. 2-Dehydro-3-deoxy-D-arabino-heptonate 7-phosphate <=> 3-Dehydroquinate + Orthophosphate (R03083, EC 4.2.3.4). Catalysed by 3-dehydroquinate synthase: aroB (ABXT40_10615).
3) 3-Dehydroquinate <=> 3-Dehydroshikimate. 3-Dehydroquinate <=> 3-Dehydroshikimate + H2O (R03084, EC 4.2.1.10). Catalysed by 3-dehydroquinate dehydratase II: aroQ (ABXT40_08515).
4) 3-Dehydroshikimate <=> Shikimate. Reaction R02413.
5) Shikimate <=> Shikimate 3-phosphate. ATP + Shikimate <=> ADP + Shikimate 3-phosphate (R02412, EC 2.7.1.71). Catalysed by shikimate kinase: ABXT40_10610.
6) Shikimate 3-phosphate <=> 5-O-(1-Carboxyvinyl)-3-phosphoshikimate. Phosphoenolpyruvate + Shikimate 3-phosphate <=> Orthophosphate + 5-O-(1-Carboxyvinyl)-3-phosphoshikimate (R03460, EC 2.5.1.19). Catalysed by 3-phosphoshikimate 1-carboxyvinyltransferase: aroA (ABXT40_09190).
7) 5-O-(1-Carboxyvinyl)-3-phosphoshikimate <=> Chorismate. 5-O-(1-Carboxyvinyl)-3-phosphoshikimate <=> Chorismate + Orthophosphate (R01714, EC 4.2.3.5). Catalysed by chorismate synthase: aroC (ABXT40_08650).

[Reaction sequence 6 (genes listed for only part of it)]
1) L-Glutamate <=> L-Glutamyl-tRNA(Glu). tRNA(Glu) + L-Glutamate + ATP <=> L-Glutamyl-tRNA(Glu) + Diphosphate + AMP (R05578, EC 6.1.1.17). Catalysed by glutamyl-tRNA synthetase: gltX (ABXT40_05920), gltX (ABXT40_06950).
2) L-Glutamyl-tRNA(Glu) <=> (S)-4-Amino-5-oxopentanoate. Reaction R04109.
3) (S)-4-Amino-5-oxopentanoate <=> 5-Aminolevulinate. Reaction R02272.
4) 5-Aminolevulinate <=> Porphobilinogen. 2 5-Aminolevulinate <=> Porphobilinogen + 2 H2O (R00036, EC 4.2.1.24). Catalysed by porphobilinogen synthase: hemB (ABXT40_06035).
5) Porphobilinogen <=> Hydroxymethylbilane. 4 Porphobilinogen + H2O <=> Hydroxymethylbilane + 4 Ammonia (R00084, EC 2.5.1.61). Catalysed by hydroxymethylbilane synthase: hemC (ABXT40_00210).
6) Hydroxymethylbilane <=> Uroporphyrinogen III. Reaction R03165.
7) Uroporphyrinogen III <=> Coproporphyrinogen III. Uroporphyrinogen III <=> Coproporphyrinogen III + 4 CO2 (R03197, EC 4.1.1.37). Catalysed by uroporphyrinogen decarboxylase: hemE (ABXT40_11435).
8) Coproporphyrinogen III <=> Protoporphyrinogen IX. Coproporphyrinogen III + Oxygen <=> Protoporphyrinogen IX + 2 CO2 + 2 H2O (R03220, EC 1.3.3.3). Catalysed by coproporphyrinogen III oxidase: hemF (ABXT40_02495).
9) Protoporphyrinogen IX => Protoporphyrin. Protoporphyrinogen IX + 3 Acceptor <=> Protoporphyrin + 3 Reduced acceptor (R12605, EC 1.3.99.-). Catalysed by protoporphyrinogen IX oxidase: hemJ (ABXT40_11430).
10) Protoporphyrin <=> Heme. Reaction R00310.

[Reaction sequence 7 (genes listed for only part of it)]
1) Ammonia <=> L-Glutamine. Reaction R00253.
2) L-Glutamine <=> Carbamoyl phosphate. 2 ATP + L-Glutamine + HCO3- + H2O <=> 2 ADP + Orthophosphate + L-Glutamate + Carbamoyl phosphate (R00575, EC 6.3.5.5). Catalysed by carbamoyl-phosphate synthase large subunit: carB (ABXT40_02640); carbamoyl-phosphate synthase small subunit: carA (ABXT40_02645).
3) Carbamoyl phosphate <=> L-Citrulline. Carbamoyl phosphate + L-Ornithine <=> Orthophosphate + L-Citrulline (R01398, EC 2.1.3.3). Catalysed by ornithine carbamoyltransferase: argF (ABXT40_10745).
4) L-Citrulline <=> N-(L-Arginino)succinate. Reaction R01954.
5) N-(L-Arginino)succinate <=> L-Arginine. N-(L-Arginino)succinate <=> Fumarate + L-Arginine (R01086, EC 4.3.2.1). Catalysed by argininosuccinate lyase: argH (ABXT40_10815).
6) L-Arginine <=> CO2 + Ammonia. Reaction R13308.

[Further reactions]
15-cis-Phytoene <=> all-trans-Phytofluene. 15-cis-Phytoene + Acceptor <=> all-trans-Phytofluene + Reduced acceptor (R09692, EC 1.3.99.28, 1.3.99.29, 1.3.99.31). Catalysed by phytoene desaturase: crtI (ABXT40_01900).
all-trans-Phytofluene <=> all-trans-zeta-Carotene. all-trans-Phytofluene + Acceptor <=> all-trans-zeta-Carotene + Reduced acceptor (R04787, EC 1.3.99.28, 1.3.99.29, 1.3.99.31). Catalysed by phytoene desaturase: crtI.
all-trans-zeta-Carotene <=> all-trans-Neurosporene. all-trans-zeta-Carotene + Reduced acceptor + Oxygen <=> all-trans-Neurosporene + 2 H2O + Acceptor (R04798, EC 1.3.99.26, 1.3.99.28, 1.3.99.31). Catalysed by phytoene desaturase: crtI.
all-trans-Neurosporene <=> Lycopene. all-trans-Neurosporene + Reduced acceptor + Oxygen <=> Lycopene + Acceptor + 2 H2O (R04800, EC 1.3.99.26, 1.3.99.31). Catalysed by phytoene desaturase: crtI.
Acetyl-CoA <=> Acetoacetyl-CoA. 2 Acetyl-CoA <=> CoA + Acetoacetyl-CoA (R00238, EC 2.3.1.9). Catalysed by acetyl-CoA C-acetyltransferase: bktB (ABXT40_10090).
(1R,6R)-6-Hydroxy-2-succinylcyclohexa-2,4-diene-1-carboxylate <=> 2-Succinylbenzoate. 2-Succinylbenzoate + H2O <=> (1R,6R)-6-Hydroxy-2-succinylcyclohexa-2,4-diene-1-carboxylate (R04031, EC 4.2.1.113). Catalysed by o-succinylbenzoate synthase: menC (ABXT40_00405).
Glycolate + Oxygen <=> Glyoxylate + Hydrogen peroxide (R00475, EC 1.1.3.15). Catalysed by glycolate dehydrogenase iron-sulfur subunit: glcF (ABXT40_07190).
Glycine <=> L-Serine. 5,10-Methylenetetrahydrofolate + Glycine + H2O <=> Tetrahydrofolate + L-Serine (R00945, EC 2.1.2.1). Catalysed by glycine hydroxymethyltransferase: glyA (ABXT40_04645).
Glycine <=> Ammonia. Glycine + Tetrahydrofolate + NAD+ <=> 5,10-Methylenetetrahydrofolate + Ammonia + CO2 + NADH + H+ (R01221, EC 1.4.1.27). Catalysed by dihydrolipoyl dehydrogenase: lpdA (ABXT40_05040), lpdA (ABXT40_10985); glycine cleavage system T protein (aminomethyltransferase): gcvT (ABXT40_01035); glycine cleavage system H protein: gcvH (ABXT40_01030).
GTP <=> 2,5-Diamino-6-(5-phospho-D-ribosylamino)pyrimidin-4(3H)-one. GTP + 4 H2O <=> Formate + 2,5-Diamino-6-(5-phospho-D-ribosylamino)pyrimidin-4(3H)-one + 2 Orthophosphate (R00425, EC 3.5.4.25). Catalysed by GTP cyclohydrolase II: ribA (ABXT40_11360); 3,4-dihydroxy 2-butanone 4-phosphate synthase / GTP cyclohydrolase II: ribB (ABXT40_04665).
2,5-Diamino-6-(5-phospho-D-ribosylamino)pyrimidin-4(3H)-one <=> 5-Amino-6-(5'-phosphoribosylamino)uracil. 2,5-Diamino-6-(5-phospho-D-ribosylamino)pyrimidin-4(3H)-one + H2O <=> 5-Amino-6-(5'-phosphoribosylamino)uracil + Ammonia (R03459, EC 3.5.4.26). Catalysed by diaminohydroxyphosphoribosylaminopyrimidine deaminase / 5-amino-6-(5-phosphoribosylamino)uracil reductase: ribD (ABXT40_04655).
5-Amino-6-(5'-phosphoribosylamino)uracil <=> 5-Amino-6-(5'-phospho-D-ribitylamino)uracil. 5-Amino-6-(5'-phospho-D-ribitylamino)uracil + NADP+ <=> 5-Amino-6-(5'-phosphoribosylamino)uracil + NADPH + H+ (R03458, EC 1.1.1.193). Catalysed by diaminohydroxyphosphoribosylaminopyrimidine deaminase / 5-amino-6-(5-phosphoribosylamino)uracil reductase: ribD.
D-Ribulose 5-phosphate <=> L-3,4-Dihydroxybutan-2-one 4-phosphate. D-Ribulose 5-phosphate <=> L-3,4-Dihydroxybutan-2-one 4-phosphate + Formate (R07281, EC 4.1.99.12). Catalysed by 3,4-dihydroxy 2-butanone 4-phosphate synthase / GTP cyclohydrolase II: ribB.
4-Hydroxybenzoate + all-trans-Polyprenyl diphosphate <=> 4-Hydroxy-3-polyprenylbenzoate. all-trans-Polyprenyl diphosphate + 4-Hydroxybenzoate <=> 4-Hydroxy-3-polyprenylbenzoate + Diphosphate (R05000, EC 2.5.1.39). Catalysed by 4-hydroxybenzoate polyprenyltransferase: ubiA (ABXT40_02245).
2-Polyprenyl-6-hydroxyphenol <=> 2-Polyprenyl-6-methoxyphenol. 2-Polyprenyl-6-hydroxyphenol + S-Adenosyl-L-methionine <=> 2-Polyprenyl-6-methoxyphenol + S-Adenosyl-L-homocysteine (R08769, EC 2.1.1.222). Catalysed by 2-polyprenyl-6-hydroxyphenyl methylase / 3-demethylubiquinone-9 3-methyltransferase: ubiG (ABXT40_10530).
3-Demethylubiquinol <=> Ubiquinol. S-Adenosyl-L-methionine + 3-Demethylubiquinol <=> S-Adenosyl-L-homocysteine + Ubiquinol (R12657, EC 2.1.1.64). Catalysed by 2-polyprenyl-6-hydroxyphenyl methylase / 3-demethylubiquinone-9 3-methyltransferase: ubiG.
Anthraniloyl-CoA <=> 2-Methylquinolin-4-ol. Anthraniloyl-CoA + 2 Malonyl-CoA <=> 2-Methylquinolin-4-ol + 3 CO2 + 3 CoA (R12049, EC 2.3.1.-). Catalysed by acyl carrier protein: ABXT40_06700.
Indoleglycerol phosphate <=> Indole. Indoleglycerol phosphate <=> Indole + D-Glyceraldehyde 3-phosphate (R02340, EC 4.2.1.20). Catalysed by tryptophan synthase alpha chain: trpA (ABXT40_09225).
L-Methionine <=> S-Adenosyl-L-methionine. Orthophosphate + Diphosphate + S-Adenosyl-L-methionine <=> ATP + L-Methionine + H2O (R00177, EC 2.5.1.6). Catalysed by S-adenosylmethionine synthetase: metK (ABXT40_11660).
(2S,4S)-4-Hydroxy-2,3,4,5-tetrahydrodipicolinate <=> 2,3,4,5-Tetrahydrodipicolinate. 2,3,4,5-Tetrahydrodipicolinate + NAD+ + H2O <=> (2S,4S)-4-Hydroxy-2,3,4,5-tetrahydrodipicolinate + NADH + H+ (R04198, EC 1.17.1.8). Catalysed by 4-hydroxy-tetrahydrodipicolinate reductase: dapB (ABXT40_11565).
(2S,4S)-4-Hydroxy-2,3,4,5-tetrahydrodipicolinate <=> 2,3,4,5-Tetrahydrodipicolinate. 2,3,4,5-Tetrahydrodipicolinate + NADP+ + H2O <=> (2S,4S)-4-Hydroxy-2,3,4,5-tetrahydrodipicolinate + NADPH + H+ (R04199, EC 1.17.1.8). Catalysed by 4-hydroxy-tetrahydrodipicolinate reductase: dapB.
LL-2,6-Diaminoheptanedioate <=> meso-2,6-Diaminoheptanedioate (R02735, EC 5.1.1.7). Catalysed by diaminopimelate epimerase: dapF (ABXT40_11100).
meso-2,6-Diaminoheptanedioate <=> L-Lysine. meso-2,6-Diaminoheptanedioate <=> L-Lysine + CO2 (R00451, EC 4.1.1.20). Catalysed by diaminopimelate decarboxylase: lysA (ABXT40_10825).
Citrate <=> cis-Aconitate. Citrate <=> cis-Aconitate + H2O (R01325, EC 4.2.1.3). Catalysed by aconitate hydratase A / 2-methylisocitrate dehydratase: acnA (ABXT40_08710).
cis-Aconitate <=> Isocitrate. Isocitrate <=> cis-Aconitate + H2O (R01900, EC 4.2.1.3). Catalysed by aconitate hydratase A / 2-methylisocitrate dehydratase: acnA.
(S)-Malate <=> Oxaloacetate. (S)-Malate + NAD+ <=> Oxaloacetate + NADH + H+ (R00342, EC 1.1.1.37). Catalysed by malate dehydrogenase: mdh (ABXT40_11000).
L-Serine <=> O-Acetyl-L-serine. L-Serine + Acetyl-CoA <=> O-Acetyl-L-serine + CoA (R00586, EC 2.3.1.30). Catalysed by serine O-acetyltransferase: cysE (ABXT40_08450).
Chorismate <=> Anthranilate. Chorismate + Ammonia <=> Anthranilate + Pyruvate + H2O (R00985, EC 4.1.3.27). Catalysed by anthranilate synthase component I: trpE (ABXT40_04980).
Chorismate <=> Anthranilate. Chorismate + L-Glutamine <=> Anthranilate + Pyruvate + L-Glutamate (R00986, EC 4.1.3.27). Catalysed by anthranilate synthase component I: trpE.
Indoleglycerol phosphate <=> L-Tryptophan. L-Serine + Indoleglycerol phosphate <=> L-Tryptophan + D-Glyceraldehyde 3-phosphate + H2O (R02722, EC 4.2.1.20). Catalysed by tryptophan synthase alpha chain: trpA.
3-Methyl-2-oxobutanoic acid <=> 2-Dehydropantoate. 5,10-Methylenetetrahydrofolate + 3-Methyl-2-oxobutanoic acid + H2O <=> Tetrahydrofolate + 2-Dehydropantoate (R01226, EC 2.1.2.11). Catalysed by 3-methyl-2-oxobutanoate hydroxymethyltransferase: panB (ABXT40_01015).
(R)-Pantoate + beta-Alanine <=> Pantothenate. ATP + (R)-Pantoate + beta-Alanine <=> AMP + Diphosphate + Pantothenate (R02473, EC 6.3.2.1). Catalysed by pantoate--beta-alanine ligase: panC (ABXT40_01010).
L-Homoserine <=> O-Phospho-L-homoserine. ATP + L-Homoserine <=> ADP + O-Phospho-L-homoserine (R01771, EC 2.7.1.39). Catalysed by homoserine kinase type II: thrB (ABXT40_02335).
O-Phospho-L-homoserine <=> L-Threonine. O-Phospho-L-homoserine + H2O <=> L-Threonine + Orthophosphate (R01466, EC 4.2.3.1). Catalysed by threonine synthase: thrC (ABXT40_02305).
Phenylpyruvate <=> L-Phenylalanine. L-Phenylalanine + 2-Oxoglutarate <=> Phenylpyruvate + L-Glutamate (R00694, EC 2.6.1.9). Catalysed by histidinol-phosphate aminotransferase: hisC.
trans,trans-Farnesyl diphosphate <=> di-trans,poly-cis-Undecaprenyl diphosphate. trans,trans-Farnesyl diphosphate + 8 Isopentenyl diphosphate <=> di-trans,poly-cis-Undecaprenyl diphosphate + 8 Diphosphate (R06447, EC 2.5.1.31). Catalysed by undecaprenyl diphosphate synthase: uppS (ABXT40_05985).
Acetyl-CoA <=> Malonyl-CoA. ATP + Acetyl-CoA + HCO3- <=> ADP + Orthophosphate + Malonyl-CoA (R00742, EC 6.4.1.2). Catalysed by acetyl-CoA carboxylase, biotin carboxylase subunit: accC (ABXT40_08525); acetyl-CoA carboxylase carboxyl transferase subunit beta: accD (ABXT40_09230); acetyl-CoA carboxylase biotin carboxyl carrier protein: accB (ABXT40_08520).
Acetate <=> Acetyl-CoA. ATP + Acetate + CoA <=> AMP + Diphosphate + Acetyl-CoA (R00235, EC 6.2.1.1). Catalysed by acetyl-CoA synthetase: acs (ABXT40_10770).
Oxaloacetate <=> Phosphoenolpyruvate. ATP + Oxaloacetate <=> ADP + Phosphoenolpyruvate + CO2 (R00341, EC 4.1.1.49). Catalysed by phosphoenolpyruvate carboxykinase (ATP): pckA (ABXT40_00875).
Pyruvate <=> Phosphoenolpyruvate. ATP + Pyruvate <=> ADP + Phosphoenolpyruvate (R00200, EC 2.7.1.40). Catalysed by pyruvate kinase: pyk (ABXT40_00630).
Pyruvate <=> Acetyl-CoA. Pyruvate + CoA + NAD+ <=> Acetyl-CoA + CO2 + NADH + H+ (R00209, EC 1.2.1.104). Catalysed by pyruvate dehydrogenase E1 component subunit alpha: pdhA (ABXT40_05025); pyruvate dehydrogenase E1 component: ABXT40_01815; dihydrolipoyl dehydrogenase: lpdA.
Sinapyl alcohol <=> Syringyl lignin (R03919, EC 1.11.1.21). Catalysed by catalase-peroxidase: katG (ABXT40_11730).
L-Tyrosine <=> 3-(4-Hydroxyphenyl)pyruvate. L-Tyrosine + 2-Oxoglutarate <=> 3-(4-Hydroxyphenyl)pyruvate + L-Glutamate (R00734, EC 2.6.1.9). Catalysed by histidinol-phosphate aminotransferase: hisC.
Coniferyl alcohol <=> Guaiacyl lignin (R02596, EC 1.11.1.21). Catalysed by catalase-peroxidase: katG.
4-Coumaryl alcohol <=> p-Hydroxyphenyl lignin (R04007, EC 1.11.1.21). Catalysed by catalase-peroxidase: katG.
Dimethylallyl diphosphate <=> tRNA containing 6-isopentenyladenosine. Dimethylallyl diphosphate + tRNA adenine <=> Diphosphate + tRNA containing 6-isopentenyladenosine (R01122, EC 2.5.1.75). Catalysed by tRNA dimethylallyltransferase: miaA (ABXT40_07120).
2-Oxoglutarate <=> Succinyl-CoA. 2-Oxoglutarate + CoA + NAD+ <=> Succinyl-CoA + CO2 + NADH + H+ (R08549, EC 1.2.1.105). Catalysed by dihydrolipoyl dehydrogenase: lpdA; 2-oxoglutarate dehydrogenase E2 component (dihydrolipoamide succinyltransferase): odhB (ABXT40_10990).
L-Glutamate <=> 2-Oxoglutarate. 2 L-Glutamate + NADP+ <=> L-Glutamine + 2-Oxoglutarate + NADPH + H+ (R00114, EC 1.4.1.13). Catalysed by glutamate synthase (NADPH) large chain: gltB (ABXT40_09130).
L-Glutamate <=> L-Glutamyl 5-phosphate. ATP + L-Glutamate <=> ADP + L-Glutamyl 5-phosphate (R00239, EC 2.7.2.11). Catalysed by glutamate 5-kinase: proB (ABXT40_10900).
N-Acetyl-L-glutamate <=> N-Acetyl-L-glutamate 5-phosphate. ATP + N-Acetyl-L-glutamate <=> ADP + N-Acetyl-L-glutamate 5-phosphate (R02649, EC 2.7.2.8). Catalysed by acetylglutamate kinase: argB (ABXT40_00345).
Uroporphyrinogen I <=> Coproporphyrinogen I. Uroporphyrinogen I <=> Coproporphyrinogen I + 4 CO2 (R04972, EC 4.1.1.37). Catalysed by uroporphyrinogen decarboxylase: hemE.
Heme <=> Heme O. Heme + H2O + trans,trans-Farnesyl diphosphate <=> Heme O + Diphosphate (R07411, EC 2.5.1.141). Catalysed by heme o synthase: cyoE (ABXT40_02280).
L-Serine <=> Pyruvate. L-Serine <=> Pyruvate + Ammonia (R00220, EC 4.3.1.19). Catalysed by threonine dehydratase: ABXT40_06125.
L-Serine <=> O-Phospho-L-serine. O-Phospho-L-serine + H2O <=> L-Serine + Orthophosphate (R00582, EC 3.1.3.3). Catalysed by phosphoserine phosphatase: serB (ABXT40_07125).
O-Phospho-L-serine <=> 3-Phosphonooxypyruvate. O-Phospho-L-serine + 2-Oxoglutarate <=> 3-Phosphonooxypyruvate + L-Glutamate (R04173, EC 2.6.1.52). Catalysed by phosphoserine aminotransferase: ABXT40_02895.
2-(2'-Methylthio)ethylmalic acid <=> 3-(2'-Methylthio)ethylmalic acid (R08620, EC 4.2.1.170). Catalysed by 3-isopropylmalate/(R)-2-methylmalate dehydratase large subunit: leuC.
2-Phospho-D-glycerate <=> Phosphoenolpyruvate. 2-Phospho-D-glycerate <=> Phosphoenolpyruvate + H2O (R00658, EC 4.2.1.11). Catalysed by enolase 1/2/3: eno (ABXT40_05015).
2-Phospho-D-glycerate <=> 3-Phospho-D-glycerate (R01518, EC 5.4.2.12). Catalysed by 2,3-bisphosphoglycerate-independent phosphoglycerate mutase: gpmI (ABXT40_10925).
Ammonia <=> L-Glutamine. L-Glutamine + H2O <=> L-Glutamate + Ammonia (R00256, EC 3.5.1.2, 6.3.5.5). Catalysed by carbamoyl-phosphate synthase large subunit: carB; carbamoyl-phosphate synthase small subunit: carA; phosphoribosylformylglycinamidine synthase subunit PurQ / glutaminase: purQ (ABXT40_06900).
L-Proline <=> (S)-1-Pyrroline-5-carboxylate. L-Proline + NAD+ <=> (S)-1-Pyrroline-5-carboxylate + NADH + H+ (R01248, EC 1.5.1.2). Catalysed by pyrroline-5-carboxylate reductase: proC (ABXT40_02560).
L-Proline <=> (S)-1-Pyrroline-5-carboxylate. L-Proline + NADP+ <=> (S)-1-Pyrroline-5-carboxylate + NADPH + H+ (R01251, EC 1.5.1.2). Catalysed by pyrroline-5-carboxylate reductase: proC.
ADP <=> ATP. ATP + NDP <=> ADP + Nucleoside triphosphate (R00331, EC 2.7.4.6). Catalysed by nucleoside-diphosphate kinase: ndk (ABXT40_06645).
N-Acetyl-L-glutamate 5-semialdehyde <=> N-Acetyl-L-glutamate 5-phosphate. N-Acetyl-L-glutamate 5-semialdehyde + Orthophosphate + NADP+ <=> N-Acetyl-L-glutamate 5-phosphate + NADPH + H+ (R03443, EC 1.2.1.38). Catalysed by N-acetyl-gamma-glutamyl-phosphate reductase: argC (ABXT40_02235).
sn-Glycerol 3-phosphate <=> Glycerone phosphate. sn-Glycerol 3-phosphate + NAD+ <=> Glycerone phosphate + NADH + H+ (R00842, EC 1.1.1.94). Catalysed by glycerol-3-phosphate dehydrogenase (NAD(P)+): ABXT40_00220.
sn-Glycerol 3-phosphate <=> Glycerone phosphate. sn-Glycerol 3-phosphate + NADP+ <=> Glycerone phosphate + NADPH + H+ (R00844, EC 1.1.1.94). Catalysed by glycerol-3-phosphate dehydrogenase (NAD(P)+): ABXT40_00220.
D-Fructose 1,6-bisphosphate <=> Glycerone phosphate + D-Glyceraldehyde 3-phosphate (R01068, EC 4.1.2.13). Catalysed by fructose-bisphosphate aldolase, class II: fba (ABXT40_00745).
D-Glyceraldehyde 3-phosphate <=> Glycerone phosphate (R01015, EC 5.3.1.1). Catalysed by triosephosphate isomerase (TIM): tpiA (ABXT40_04995).
D-Glyceraldehyde 3-phosphate <=> 3-Phospho-D-glyceroyl phosphate. D-Glyceraldehyde 3-phosphate + Orthophosphate + NAD+ <=> 3-Phospho-D-glyceroyl phosphate + NADH + H+ (R01061, EC 1.2.1.12). Catalysed by glyceraldehyde 3-phosphate dehydrogenase (phosphorylating): gap (ABXT40_02785).
D-Glyceraldehyde 3-phosphate + D-Fructose 6-phosphate <=> D-Erythrose 4-phosphate + D-Xylulose 5-phosphate. D-Fructose 6-phosphate + D-Glyceraldehyde 3-phosphate <=> D-Erythrose 4-phosphate + D-Xylulose 5-phosphate (R01067, EC 2.2.1.1). Catalysed by transketolase: tkt (ABXT40_02790), ABXT40_07600.
D-Glyceraldehyde 3-phosphate + Sedoheptulose 7-phosphate <=> D-Xylulose 5-phosphate + D-Ribose 5-phosphate. Sedoheptulose 7-phosphate + D-Glyceraldehyde 3-phosphate <=> D-Ribose 5-phosphate + D-Xylulose 5-phosphate (R01641, EC 2.2.1.1). Catalysed by transketolase: tkt, ABXT40_07600.
D-Ribose 5-phosphate <=> D-Ribulose 5-phosphate (R01056, EC 5.3.1.6). Catalysed by ribose 5-phosphate isomerase B: rpiB (ABXT40_04640).
D-Glyceraldehyde 3-phosphate + Sedoheptulose 7-phosphate <=> D-Erythrose 4-phosphate + D-Fructose 6-phosphate. Sedoheptulose 7-phosphate + D-Glyceraldehyde 3-phosphate <=> D-Erythrose 4-phosphate + D-Fructose 6-phosphate (R08575, EC 2.2.1.2). Catalysed by transaldolase: fsa (ABXT40_10970).
2-Oxoadipate <=> Glutaryl-CoA. 2-Oxoadipate + CoA + NAD+ <=> Glutaryl-CoA + CO2 + NADH + H+ (R01933, EC 1.2.1.-). Catalysed by dihydrolipoyl dehydrogenase: lpdA; 2-oxoglutarate dehydrogenase E2 component (dihydrolipoamide succinyltransferase): odhB.
Indole <=> L-Tryptophan. L-Serine + Indole <=> L-Tryptophan + H2O (R00674, EC 4.2.1.20). Catalysed by tryptophan synthase alpha chain: trpA.
alpha-D-Glucose 6-phosphate <=> beta-D-Glucose 6-phosphate (R02739, EC 5.3.1.9). Catalysed by glucose-6-phosphate isomerase: pgi (ABXT40_00480).
beta-D-Glucose 6-phosphate <=> D-Glucono-1,5-lactone 6-phosphate. beta-D-Glucose 6-phosphate + NADP+ <=> D-Glucono-1,5-lactone 6-phosphate + NADPH + H+ (R02736, EC 1.1.1.363, 1.1.1.49). Catalysed by glucose-6-phosphate 1-dehydrogenase: zwf (ABXT40_10340).
beta-D-Glucose 6-phosphate <=> D-Glucono-1,5-lactone 6-phosphate. beta-D-Glucose 6-phosphate + NAD+ <=> D-Glucono-1,5-lactone 6-phosphate + NADH + H+ (R10907, EC 1.1.1.363). Catalysed by glucose-6-phosphate 1-dehydrogenase: zwf.
alpha-D-Glucose 6-phosphate <=> beta-D-Fructose 6-phosphate (R02740, EC 5.3.1.9). Catalysed by glucose-6-phosphate isomerase: pgi.
alpha-D-Glucose 6-phosphate <=> D-Fructose 6-phosphate (R13199, EC 5.3.1.9). Catalysed by glucose-6-phosphate isomerase: pgi.
D-Glucose 6-phosphate <=> D-Glucose. ATP + D-Glucose <=> ADP + D-Glucose 6-phosphate (R00299, EC 2.7.1.2). Catalysed by glucokinase: ABXT40_09915.
D-Glucose 6-phosphate <=> D-Fructose 6-phosphate (R00771, EC 5.3.1.9). Catalysed by glucose-6-phosphate isomerase: pgi.
L-Homoserine <=> O-Succinyl-L-homoserine. Succinyl-CoA + L-Homoserine <=> CoA + O-Succinyl-L-homoserine (R01777, EC 2.3.1.46). Catalysed by homoserine O-succinyltransferase/O-acetyltransferase: metA (ABXT40_01070).
Succinate <=> Succinyl-CoA. ATP + Succinate + CoA <=> ADP + Orthophosphate + Succinyl-CoA (R00405, EC 6.2.1.5). Catalysed by succinyl-CoA synthetase alpha subunit: sucD (ABXT40_06455); succinyl-CoA synthetase beta subunit: sucC (ABXT40_06450).
Succinate <=> Fumarate. Quinone + Succinate <=> Hydroquinone + Fumarate (R02164, EC 1.3.5.1). Catalysed by succinate dehydrogenase flavoprotein subunit: sdhA (ABXT40_11015); succinate dehydrogenase membrane anchor subunit: sdhD (ABXT40_11020).
L-Threonine <=> Glycine. L-Threonine <=> Glycine + Acetaldehyde (R00751, EC 4.1.2.48). Catalysed by threonine aldolase: ltaE (ABXT40_08785).
L-Threonine <=> 2-Oxobutanoate. L-Threonine <=> 2-Oxobutanoate + Ammonia (R00996, EC 4.3.1.19). Catalysed by threonine dehydratase: ABXT40_06125.
Aminofructose 6-phosphate <=> Iminoerythrose 4-phosphate. Aminofructose 6-phosphate + D-Ribose 5-phosphate <=> Iminoerythrose 4-phosphate + Sedoheptulose 7-phosphate (R06590, EC 2.2.1.1). Catalysed by transketolase: tkt, ABXT40_07600.
AMP <=> ADP. ATP + AMP <=> 2 ADP (R00127, EC 2.7.4.3). Catalysed by adenylate kinase: ABXT40_03460.
IMP <=> 1-(5'-Phosphoribosyl)-5-formamido-4-imidazolecarboxamide. IMP + H2O <=> 1-(5'-Phosphoribosyl)-5-formamido-4-imidazolecarboxamide (R01127, EC 3.5.4.10). Catalysed by phosphoribosylaminoimidazolecarboxamide formyltransferase / IMP cyclohydrolase: purH (ABXT40_02395).
Xanthosine 5'-phosphate <=> Xanthine. Xanthosine 5'-phosphate + Diphosphate <=> Xanthine + 5-Phospho-alpha-D-ribose 1-diphosphate (R02142, EC 2.4.2.22, 2.4.2.8). Catalysed by hypoxanthine phosphoribosyltransferase: hpt (ABXT40_00670); xanthine phosphoribosyltransferase: gpt (ABXT40_00380).
Xanthosine 5'-phosphate <=> Xanthosine. Xanthosine 5'-phosphate + H2O <=> Xanthosine + Orthophosphate (R02719, EC 3.1.3.5). Catalysed by 5'/3'-nucleotidase: surE (ABXT40_05505).
L-Asparagine <=> L-Aspartate. ATP + L-Aspartate + L-Glutamine + H2O <=> AMP + Diphosphate + L-Asparagine + L-Glutamate (R00578, EC 6.3.5.4). Catalysed by asparagine synthase (glutamine-hydrolysing): asnB (ABXT40_07625), asnB (ABXT40_07640).
N-Acetylornithine <=> L-Ornithine. N-Acetylornithine + H2O <=> Acetate + L-Ornithine (R00669, EC 3.5.1.16). Catalysed by acetylornithine deacetylase: argE (ABXT40_09795).
5-Phosphoribosylamine <=> 5-Phospho-alpha-D-ribose 1-diphosphate. 5-Phosphoribosylamine + Diphosphate + L-Glutamate <=> L-Glutamine + 5-Phospho-alpha-D-ribose 1-diphosphate + H2O (R01072, EC 2.4.2.14). Catalysed by amidophosphoribosyltransferase: purF (ABXT40_06760).
beta-D-Glucose <=> beta-D-Glucose 6-phosphate. ATP + beta-D-Glucose <=> ADP + beta-D-Glucose 6-phosphate (R01600, EC 2.7.1.2). Catalysed by glucokinase: ABXT40_09915.
Apo-[acyl-carrier protein] <=> Acyl-carrier protein. CoA + Apo-[acyl-carrier protein] <=> Adenosine 3',5'-bisphosphate + Acyl-carrier protein (R01625, EC 2.7.8.7). Catalysed by holo-[acyl-carrier protein] synthase: acpS (ABXT40_06080).
alpha-D-Glucose <=> alpha-D-Glucose 6-phosphate. ATP + alpha-D-Glucose <=> ADP + alpha-D-Glucose 6-phosphate (R01786, EC 2.7.1.2). Catalysed by glucokinase: ABXT40_09915.
5'-Phosphoribosylglycinamide <=> 5'-Phosphoribosyl-N-formylglycinamide. 10-Formyltetrahydrofolate + 5'-Phosphoribosylglycinamide <=> Tetrahydrofolate + 5'-Phosphoribosyl-N-formylglycinamide (R04325, EC 2.1.2.2). Catalysed by phosphoribosylglycinamide formyltransferase 1: purN (ABXT40_06635).
5'-Phosphoribosyl-N-formylglycinamide <=> 2-(Formamido)-N1-(5'-phosphoribosyl)acetamidine. ATP + 5'-Phosphoribosyl-N-formylglycinamide + L-Glutamine + H2O <=> ADP + Orthophosphate + 2-(Formamido)-N1-(5'-phosphoribosyl)acetamidine + L-Glutamate (R04463, EC 6.3.5.3). Catalysed by phosphoribosylformylglycinamidine synthase subunit PurS: purS (ABXT40_06895); phosphoribosylformylglycinamidine synthase subunit PurQ / glutaminase: purQ.
2-(Formamido)-N1-(5'-phosphoribosyl)acetamidine <=> Aminoimidazole ribotide. ATP + 2-(Formamido)-N1-(5'-phosphoribosyl)acetamidine <=> ADP + Orthophosphate + Aminoimidazole ribotide (R04208, EC 6.3.3.1). Catalysed by phosphoribosylformylglycinamidine cyclo-ligase: purM (ABXT40_06630).
1-(5-Phospho-D-ribosyl)-5-amino-4-imidazolecarboxylate <=> 1-(5'-Phosphoribosyl)-5-amino-4-(N-succinocarboxamide)-imidazole. ATP + 1-(5-Phospho-D-ribosyl)-5-amino-4-imidazolecarboxylate + L-Aspartate <=> ADP + Orthophosphate + 1-(5'-Phosphoribosyl)-5-amino-4-(N-succinocarboxamide)-imidazole (R04591, EC 6.3.2.6). Catalysed by phosphoribosylaminoimidazole-succinocarboxamide synthase: purC (ABXT40_06890).
1-(5'-Phosphoribosyl)-5-amino-4-(N-succinocarboxamide)-imidazole <=> 1-(5'-Phosphoribosyl)-5-amino-4-imidazolecarboxamide. 1-(5'-Phosphoribosyl)-5-amino-4-(N-succinocarboxamide)-imidazole <=> Fumarate + 1-(5'-Phosphoribosyl)-5-amino-4-imidazolecarboxamide (R04559, EC 4.3.2.2). Catalysed by adenylosuccinate lyase: purB (ABXT40_06885).
1-(5'-Phosphoribosyl)-5-amino-4-imidazolecarboxamide <=> 1-(5'-Phosphoribosyl)-5-formamido-4-imidazolecarboxamide. 10-Formyltetrahydrofolate + 1-(5'-Phosphoribosyl)-5-amino-4-imidazolecarboxamide <=> Tetrahydrofolate + 1-(5'-Phosphoribosyl)-5-formamido-4-imidazolecarboxamide (R04560, EC 2.1.2.3). Catalysed by phosphoribosylaminoimidazolecarboxamide formyltransferase / IMP cyclohydrolase: purH.
2-Octaprenyl-3-methyl-5-hydroxy-6-methoxy-1,4-benzoquinone <=> Ubiquinone-8. 2-Octaprenyl-3-methyl-5-hydroxy-6-methoxy-1,4-benzoquinone + S-Adenosyl-L-methionine <=> Ubiquinone-8 + S-Adenosyl-L-homocysteine (R05614, EC 2.1.1.64). Catalysed by 2-polyprenyl-6-hydroxyphenyl methylase / 3-demethylubiquinone-9 3-methyltransferase: ubiG.
Enzyme N6-(dihydrolipoyl)lysine + NAD+ <=> Enzyme N6-(lipoyl)lysine + NADH + H+ (R07618, EC 1.8.1.4). Catalysed by dihydrolipoyl dehydrogenase: lpdA.

[Other genes on the map]
ppdK (ABXT40_02745): pyruvate, orthophosphate dikinase [K01006; EC 2.7.9.1]
plsX (ABXT40_04695): phosphate acyltransferase [K03621; EC 2.3.1.274]

The pathway described above: Biosynthesis of secondary metabolites - Candidatus Ponderosibacter sp. Uisw_141_02
KEGG pathway pond01110
Class: Pathway map

[Modules complete in this genome]
Valine/isoleucine biosynthesis, pyruvate => valine / 2-oxobutanoate => isoleucine (M00019)
Cysteine biosynthesis, serine => cysteine (M00021)
C5 isoprenoid biosynthesis, non-mevalonate pathway (M00096)
Leucine biosynthesis, 2-oxoisovalerate => 2-oxoisocaproate (M00432)
